UDP-N-acetylmuramoyl-pentapeptide biosynthesis III (meso-diaminopimelate containing) in Nostoc punctiforme
Subsystem of Nostoc-punctiforme (paromita98/RECONSTRUCTION-OF-GENOME-SCALE-METABOLIC-MODEL), a genome-scale metabolic model of Nostoc punctiforme. It holds 8 reactions and 5 genes.

1. Phosphoenolpyruvate:UDP-N-acetyl-D-glucosamine 1-carboxyvinyl-transferase (rxn00461_c0), EC 2.5.1.7
   Phosphoenolpyruvate + UDP-N-acetylglucosamine → Phosphate + UDP-N-acetylglucosamine enolpyruvate  (cytosol)
   Genes: NC_010628_1_7075951_7074686

2. UDP-N-acetylmuramate:NADP+ oxidoreductase (rxn02284_c0), EC 1.3.1.98, 1.1.1.158
   H+ + NADH + UDP-N-acetylglucosamine enolpyruvate → NAD + UDP-MurNAc  (cytosol)
   Genes: NC_010628_1_547475_548314

3. UDP-N-acetylmuramate:L-alanine ligase (ADP-forming) (rxn02286_c0), EC 6.3.2.8
   ATP + L-Alanine + UDP-MurNAc → Phosphate + H+ + ADP + UDP-N-acetylmuramoyl-L-alanine  (cytosol)
   Genes: NC_010628_1_545802_547160

4. UDP-N-acetylmuramate:NADP+ oxidoreductase (rxn02285_c0), EC 1.3.1.98, 1.1.1.158
   H+ + NADPH + UDP-N-acetylglucosamine enolpyruvate → NADP + UDP-MurNAc  (cytosol)
   Genes: NC_010628_1_547475_548314

5. D-AlanineD-Alanine ligase (ADP-forming) (rxn00851_c0), EC 6.3.2.4
   ATP + 2 D-Alanine → Phosphate + H+ + ADP + Ala-Ala  (cytosol)
   Genes: NC_010628_1_8229909_8228818

6. UDP-N-acetylmuramoyl-L-alanyl-D-glutamyl-L-lysine:alanyl-D-alanine ligase (ADP-forming) (rxn03140_c0), EC 6.3.2.10
   ATP + Ala-Ala + UDP-N-acetylmuramoyl-L-alanyl-D-glutamyl-L-lysine → Phosphate + H+ + ADP + UDP-N-acetylmuramoyl-L-alanyl-D-glutamyl-L-lysyl-D-alanyl-D-alanine  (cytosol)

7. UDP-N-acetylmuramoyl-L-alanyl-D-glutamyl-meso-2,6-diaminoheptanedioate:D-alanyl-D-alanine ligase(ADP-forming) (rxn03164_c0), EC 6.3.2.10
   ATP + Ala-Ala + UDP-N-acetylmuramoyl-L-alanyl-D-gamma-glutamyl-meso-2-6-diaminopimelate → Phosphate + H+ + ADP + UDP-N-acetylmuramoyl-L-alanyl-D-glutamyl-6-carboxy-L-lysyl-D-alanyl- D-alanine  (cytosol)

8. UDP-N-acetylmuramoyl-L-alanyl-D-glutamate:(L)-meso-2,6-diaminoheptanedioate gamma-ligase (ADP-forming) (rxn02011_c0), EC 6.3.2.13
   ATP + meso-2,6-Diaminopimelate + UDP-N-acetylmuramoyl-L-alanyl-D-glutamate → Phosphate + H+ + ADP + UDP-N-acetylmuramoyl-L-alanyl-D-gamma-glutamyl-meso-2-6-diaminopimelate  (cytosol)
   Genes: NC_010628_1_3111008_3109518